A KEGG organism pathway
Organism: Pseudoalteromonas sp. 13-15
Derived from the reference map by orthology, which does not show that the pathway is active here.
Only part of this genome's gene assignments is listed here.

[Genes]
  atpC (ATS72_011390): F-type H+-transporting ATPase subunit epsilon [K02114]

This pathway is Photosynthesis - Pseudoalteromonas sp. 13-15.
KEGG pathway psuz00195
Class: Metabolism > Energy metabolism

[Modules complete in this genome]
  F-type ATPase, prokaryotes and chloroplasts (M00157)
